One subsystem of AGORA2 Helicobacter pylori Hp H 45, a genome-scale metabolic model of Helicobacter pylori Hp H 45, version 2.01: 11 reactions and 20 genes.
Reactions are grouped by the subsystem they have in other AGORA2 strains.

1. Amide hydrolase
   Amide + H2O <-> R total + Ammonium  (cytoplasm)
   Genes: AYS09_RS03960

2. cyclic 2,3-diphosphoglycerate synthase
   2,3-bisphosphonato-D-glycerate(5-) + ATP + H+ <-> ADP + Cyclic 2,3-bisphospho-D-glycerate + phosphate  (cytoplasm)
   Genes: AYS09_RS01620

3. D-Glyceraldehyde 3-phosphate phosphatase
   L-arginine + Glyceraldehyde 3-phosphate <-> H+ + L-N2-(2-Carboxyethyl)arginine + phosphate  (cytoplasm)
   Genes: AYS09_RS03410 or WP_000346563.1

4. Carboxylic Acid Dissociation, EC 4.2.1.1
   CO2 + H2O <-> H+ + Bicarbonate  (cytoplasm)
   Genes: AYS09_RS05215 or AYS09_RS07425 or WP_000387107.1 or WP_001883860.1 or WP_000650210.1

5. S-Adenosyl-L-Methionine:tRNA Guanine N7-Methyltransferase;, EC 2.1.1.33
   tRNA-Containing-N7-Methylguanine + S-Adenosyl-L-homocysteine + H+ <-> tRNA-Guanine + S-Adenosyl-L-methionine  (cytoplasm)
   Genes: WP_001883656.1 or WP_000278642.1 or WP_001106922.1 or WP_000862782.1

6. Aminoacyl-tRNA Aminoacylhydrolase, EC 3.1.1.29
   N-Substituted-Aminoacyl-tRNA + H2O -> N-Substituted-Amino-Acid + tRNA  (cytoplasm)
   Genes: AYS09_RS02650

7. alcohol:NAD+ oxidoreductase
   2-Hydroxymethylnaphthalene + NAD+ <-> 2-Naphthaldehyde + H+ + NADH  (cytoplasm)
   Genes: AYS09_RS02230

8. alcohol:NAD+ oxidoreductase
   1-Hydroxymethylnaphthalene + NAD+ <-> 1-Naphthaldehyde + H+ + NADH  (cytoplasm)
   Genes: AYS09_RS02230

9. primary_alcohol:NAD+ oxidoreductase
   Primary alcohol + NAD+ <-> Aldehyde + H+ + NADH  (cytoplasm)
   Genes: AYS09_RS02230

10. Peroxidase (Multiple Substrates), EC 1.11.1.21, 1.11.1.6, 1.11.1.7
   Hydrogen peroxide + methanol -> formaldehyde + 2 H2O  (cytoplasm)
   Genes: WP_000719589.1 or AYS09_RS01800 or WP_000247341.1 or AYS09_RS04540 or WP_000961664.1

11. Secondary_alcohol:NAD+ oxidoreductase
   Secondary alcohol + NAD+ <-> H+ + Ketone + NADH  (cytoplasm)
   Genes: AYS09_RS02230

Subsystem: Miscellaneous